Glycolysis / Gluconeogenesis in Lacticaseibacillus paracasei subsp. paracasei Lpp219
Subsystem of Lactobacillus paracasei subsp. paracasei Lpp219 (Tjmoutinho/Lactobacillus), a genome-scale metabolic model of Lacticaseibacillus paracasei subsp. paracasei Lpp219. It holds 23 reactions and 36 genes.
The model file names no subsystems; reactions are grouped by the subsystem or pathway that their identifiers have in BiGG, VMH, KEGG or MetaCyc, so a group may be only a fragment of its pathway.

- ATP + Oxaloacetate -> ADP + CO2 + Phosphoenolpyruvate in the cytosol. ATP:oxaloacetate carboxy-lyase (transphosphorylating;phosphoenolpyruvate-forming) (EC 4.1.1.49), encoded by 1256196_._3_._peg_._1034.
- Oxaloacetate + ITP <-> CO2 + Phosphoenolpyruvate + IDP in the cytosol. ITP:oxaloacetate carboxy-lyase (adding ITP; phosphoenolpyruvate-forming) (EC 4.1.1.32), encoded by 1256196_._3_._peg_._2158.
- ATP + Pyruvate <-> ADP + Phosphoenolpyruvate + H+ in the cytosol. ATP:pyruvate 2-O-phosphotransferase (EC 2.7.1.40), encoded by 1256196_._3_._peg_._2729.
- 2-Phospho-D-glycerate <-> H2O + Phosphoenolpyruvate in the cytosol. 2-phospho-D-glycerate hydro-lyase (phosphoenolpyruvate-forming) (EC 4.2.1.11), encoded by 1256196_._3_._peg_._1636 or 1256196_._3_._peg_._1637 or 1256196_._3_._peg_._2825.
- H2O + Salicin-6P -> beta-D-Glucose 6-phosphate + Saligenin in the cytosol. Salicin 6-phosphate glucohydrolase (EC 3.2.1.86), encoded by (1256196_._3_._peg_._1264 or 1256196_._3_._peg_._1955 or 1256196_._3_._peg_._3133 or 1256196_._3_._peg_._390) or (1256196_._3_._peg_._1264 or 1256196_._3_._peg_._1955 or 1256196_._3_._peg_._3133 or 1256196_._3_._peg_._390).
- beta-D-Glucose 6-phosphate <-> D-fructose-6-phosphate in the cytosol. beta-D-Glucose 6-phosphate ketol-isomerase (EC 5.3.1.9), encoded by 1256196_._3_._peg_._1068.
- ATP + beta-D-Glucose <-> ADP + H+ + beta-D-Glucose 6-phosphate in the cytosol. ATP:beta-D-glucose 6-phosphotransferase (EC 2.7.1.1, 2.7.1.2), encoded by 1256196_._3_._peg_._640.
- D-glucose-6-phosphate <-> beta-D-Glucose 6-phosphate in the cytosol. alpha-D-Glucose 6-phosphate ketol-isomerase (EC 5.1.3.15, 5.3.1.9), encoded by 1256196_._3_._peg_._1068.
- NAD + Phosphate + Glyceraldehyde3-phosphate <-> NADH + H+ + 1,3-Bisphospho-D-glycerate in the cytosol. D-Glyceraldehyde-3-phosphate:NAD+ oxidoreductase(phosphorylating) (EC 1.2.1.12, 1.2.1.59), encoded by 1256196_._3_._peg_._2421 or 1256196_._3_._peg_._2828.
- ATP + 3-Phosphoglycerate <-> ADP + 1,3-Bisphospho-D-glycerate in the cytosol. ATP:3-phospho-D-glycerate 1-phosphotransferase (EC 2.7.2.3), encoded by 1256196_._3_._peg_._2827.
- H+ + 1,3-Bisphospho-D-glycerate <-> DPG in the cytosol. 3-phospho-D-glycerate 1,2-phosphomutase (EC 5.4.2.1, 5.4.2.4), encoded by 1256196_._3_._peg_._337.
- Oxaloacetate + GTP -> CO2 + GDP + Phosphoenolpyruvate in the cytosol. GTP:oxaloacetate carboxy-lyase (adding GTP;phosphoenolpyruvate-forming) (EC 4.1.1.32), encoded by 1256196_._3_._peg_._2158.
- NAD + L-Lactate <-> NADH + Pyruvate + H+ in the cytosol. (S)-Lactate:NAD+ oxidoreductase (EC 1.1.1.27), encoded by (1256196_._3_._peg_._1135 or 1256196_._3_._peg_._2033 or 1256196_._3_._peg_._2874 or 1256196_._3_._peg_._514) or (1256196_._3_._peg_._1135 or 1256196_._3_._peg_._2033 or 1256196_._3_._peg_._2874 or 1256196_._3_._peg_._514).
- Pyruvate + TPP + H+ -> CO2 + 2-Hydroxyethyl-ThPP in the cytosol. pyruvate:thiamin diphosphate acetaldehydetransferase (decarboxylating) (EC 1.2.4.1, 2.2.1.6, 4.1.1.1), encoded by 1256196_._3_._peg_._2398 or (1256196_._3_._peg_._3035 and 1256196_._3_._peg_._3036).
- Lipoamide + 2-Hydroxyethyl-ThPP <-> TPP + S-Acetyldihydrolipoamide in the cytosol. 2-(alpha-Hydroxyethyl)thiamine diphosphate:lipoamide (EC 1.2.4.1), encoded by 1256196_._3_._peg_._3035 and 1256196_._3_._peg_._3036.
- Acetyl-CoA + Dihydrolipoamide <-> CoA + S-Acetyldihydrolipoamide in the cytosol. acetyl-CoA:enzyme N6-(dihydrolipoyl)lysine S-acetyltransferase (EC 2.3.1.12), encoded by 1256196_._3_._peg_._2872.
- Glyceraldehyde3-phosphate <-> Glycerone-phosphate in the cytosol. D-glyceraldehyde-3-phosphate aldose-ketose-isomerase (EC 5.3.1.1), encoded by 1256196_._3_._peg_._2408 or 1256196_._3_._peg_._2826.
- 2 H+ + 2 Glucose-1-phosphate <-> D-Glucose + alpha-D-glucose-1,6-biphosphate in the cytosol. D-Glucose-1-phosphate:D-glucose-1-phosphate 6-phosphotransferase (EC 2.7.1.41), encoded by 1256196_._3_._peg_._2287 or 1256196_._3_._peg_._422.
- D-Glucose <-> beta-D-Glucose in the cytosol. D-glucose 1-epimerase (EC 5.1.3.3), encoded by 1256196_._3_._peg_._1105 or 1256196_._3_._peg_._2465.
- H2O + Arbutin-6P -> Quinol + beta-D-Glucose 6-phosphate in the cytosol. Arbutin 6-phosphate glucohydrolase (EC 3.2.1.86), encoded by (1256196_._3_._peg_._1264 or 1256196_._3_._peg_._1955 or 1256196_._3_._peg_._3133 or 1256196_._3_._peg_._390) or (1256196_._3_._peg_._1264 or 1256196_._3_._peg_._1955 or 1256196_._3_._peg_._3133 or 1256196_._3_._peg_._390).
- 2-Phospho-D-glycerate <-> 3-Phosphoglycerate in the cytosol. 2-Phospho-D-glycerate 2,3-phosphomutase (EC 5.4.2.1, 5.4.2.11, 5.4.2.12), encoded by 1256196_._3_._peg_._1973 or 1256196_._3_._peg_._790.
- NAD + Ethanol <-> NADH + H+ + Acetaldehyde in the cytosol. Ethanol:NAD+ oxidoreductase (EC 1.1.1.1, 1.1.1.71), encoded by (1256196_._3_._peg_._2671 or 1256196_._3_._peg_._606 or 1256196_._3_._peg_._607) or (1256196_._3_._peg_._2671 or 1256196_._3_._peg_._606 or 1256196_._3_._peg_._607).
- Glucose-1-phosphate <-> D-glucose-6-phosphate in the cytosol. alpha-D-Glucose 1-phosphate 1,6-phosphomutase (EC 5.4.2.2, 5.4.2.5), encoded by 1256196_._3_._peg_._714.